A KEGG organism pathway
Organism: Chryseobacterium sp. C-71 (Prokaryotes > Bacteria > Bacteroidota > Chryseobacterium)
The steps and any description are KEGG's general ones. This genome's genes are matched to them by orthology.

Reaction sequence 1 (genes listed for only part of it):
(1) GTP => Formamidopyrimidine nucleoside triphosphate. GTP + H2O <=> Formamidopyrimidine nucleoside triphosphate (R00428, EC 3.5.4.16). Catalysed by GTP cyclohydrolase IA: folE (LNP04_13820).
(2) Formamidopyrimidine nucleoside triphosphate => 2,5-Diaminopyrimidine nucleoside triphosphate. Formamidopyrimidine nucleoside triphosphate + H2O <=> 2,5-Diaminopyrimidine nucleoside triphosphate + Formate (R05046, EC 3.5.4.16). Catalysed by GTP cyclohydrolase IA: folE.
(3) 2,5-Diaminopyrimidine nucleoside triphosphate <=> 2,5-Diamino-6-(5'-triphosphoryl-3',4'-trihydroxy-2'-oxopentyl)-amino-4-oxopyrimidine (R05048, EC 3.5.4.16). Catalysed by GTP cyclohydrolase IA: folE.
(4) 2,5-Diamino-6-(5'-triphosphoryl-3',4'-trihydroxy-2'-oxopentyl)-amino-4-oxopyrimidine => 7,8-Dihydroneopterin 3'-triphosphate. 7,8-Dihydroneopterin 3'-triphosphate + H2O <=> 2,5-Diamino-6-(5'-triphosphoryl-3',4'-trihydroxy-2'-oxopentyl)-amino-4-oxopyrimidine (R04639, EC 3.5.4.16). Catalysed by GTP cyclohydrolase IA: folE.
(5) 7,8-Dihydroneopterin 3'-triphosphate => Dihydroneopterin phosphate. Reaction R04638. No gene is listed for this step.
(6) Dihydroneopterin phosphate => 7,8-Dihydroneopterin. Reaction R04621. No gene is listed for this step.
* Alternative to steps 5-6: 7,8-Dihydroneopterin 3'-triphosphate => 7,8-Dihydroneopterin. 7,8-Dihydroneopterin 3'-triphosphate + 3 H2O <=> 7,8-Dihydroneopterin + 3 Orthophosphate (R04620, EC 3.1.3.1). Catalysed by alkaline phosphatase: LNP04_18235.
(7) 7,8-Dihydroneopterin => 6-(Hydroxymethyl)-7,8-dihydropterin. 7,8-Dihydroneopterin <=> Glycolaldehyde + 6-(Hydroxymethyl)-7,8-dihydropterin (R03504, EC 4.1.2.25). Catalysed by 7,8-dihydroneopterin aldolase/epimerase/oxygenase: folB (LNP04_07510).
(8) 6-(Hydroxymethyl)-7,8-dihydropterin => 6-Hydroxymethyl-7,8-dihydropterin diphosphate. ATP + 6-(Hydroxymethyl)-7,8-dihydropterin <=> AMP + 6-Hydroxymethyl-7,8-dihydropterin diphosphate (R03503, EC 2.7.6.3). Catalysed by 2-amino-4-hydroxy-6-hydroxymethyldihydropteridine diphosphokinase: folK (LNP04_07350).
(9) From the product of step 7: 6-(Hydroxymethyl)-7,8-dihydropterin => Dihydropteroate. 6-(Hydroxymethyl)-7,8-dihydropterin + 4-Aminobenzoate <=> Dihydropteroate + H2O (R03066, EC 2.5.1.15). Catalysed by dihydropteroate synthase: folP (LNP04_18550).
(10) From the product of step 8: 6-Hydroxymethyl-7,8-dihydropterin diphosphate => Dihydropteroate. 6-Hydroxymethyl-7,8-dihydropterin diphosphate + 4-Aminobenzoate <=> Diphosphate + Dihydropteroate (R03067, EC 2.5.1.15). Catalysed by dihydropteroate synthase: folP.
(11) Dihydropteroate => Dihydrofolate. ATP + Dihydropteroate + L-Glutamate <=> ADP + Orthophosphate + Dihydrofolate (R02237, EC 6.3.2.12, 6.3.2.17). Catalysed by dihydrofolate synthase / folylpolyglutamate synthase: LNP04_11495.
(12) Dihydrofolate <=> Tetrahydrofolate. Tetrahydrofolate + NAD+ <=> Dihydrofolate + NADH + H+ (R00936, EC 1.5.1.3). Catalysed by dihydrofolate reductase: LNP04_07715. Alternatively: Tetrahydrofolate + NADP+ <=> Dihydrofolate + NADPH + H+ (R00939, EC 1.5.1.3). Catalysed by dihydrofolate reductase: LNP04_07715.

Reaction sequence 2 (genes listed for only part of it):
(1) GTP => Formamidopyrimidine nucleoside triphosphate. Reaction R00428 (folE), as in step 1 of reaction sequence 1.
(2) Formamidopyrimidine nucleoside triphosphate => 2,5-Diaminopyrimidine nucleoside triphosphate. Reaction R05046 (folE), as in step 2 of reaction sequence 1.
(3) 2,5-Diaminopyrimidine nucleoside triphosphate => 2,5-Diamino-6-(5'-triphosphoryl-3',4'-trihydroxy-2'-oxopentyl)-amino-4-oxopyrimidine. Reaction R05048 (folE), as in step 3 of reaction sequence 1.
(4) 2,5-Diamino-6-(5'-triphosphoryl-3',4'-trihydroxy-2'-oxopentyl)-amino-4-oxopyrimidine => 7,8-Dihydroneopterin 3'-triphosphate. Reaction R04639 (folE), as in step 4 of reaction sequence 1.
(5) 7,8-Dihydroneopterin 3'-triphosphate => 6-Carboxy-5,6,7,8-tetrahydropterin. 7,8-Dihydroneopterin 3'-triphosphate + H2O <=> 6-Carboxy-5,6,7,8-tetrahydropterin + Acetaldehyde + Triphosphate (R09959, EC 4.1.2.50). Catalysed by 6-pyruvoyltetrahydropterin/6-carboxytetrahydropterin synthase: LNP04_14855.
(6) 6-Carboxy-5,6,7,8-tetrahydropterin => 7-Carboxy-7-carbaguanine. 6-Carboxy-5,6,7,8-tetrahydropterin <=> 7-Carboxy-7-carbaguanine + Ammonia (R10002, EC 4.3.99.3). Catalysed by 7-carboxy-7-deazaguanine synthase: LNP04_10070.
(7) 7-Carboxy-7-carbaguanine => 7-Cyano-7-carbaguanine. Reaction R09978. No gene is listed for this step.
(8) 7-Cyano-7-carbaguanine => 7-Aminomethyl-7-carbaguanine. Reaction R07605. No gene is listed for this step.

Further reactions:
* GTP => 2,5-Diamino-6-(5-phospho-D-ribosylamino)pyrimidin-4(3H)-one. GTP + 4 H2O <=> Formate + 2,5-Diamino-6-(5-phospho-D-ribosylamino)pyrimidin-4(3H)-one + 2 Orthophosphate (R00425, EC 3.5.4.25). Catalysed by GTP cyclohydrolase II: ribA (LNP04_13920), ribA (LNP04_05475); 3,4-dihydroxy 2-butanone 4-phosphate synthase / GTP cyclohydrolase II: ribB (LNP04_07375).
* 7,8-Dihydroneopterin 3'-triphosphate => 6-Pyruvoyltetrahydropterin. 7,8-Dihydroneopterin 3'-triphosphate <=> 6-Pyruvoyltetrahydropterin + Triphosphate (R04286, EC 4.2.3.12). Catalysed by 6-pyruvoyltetrahydropterin/6-carboxytetrahydropterin synthase: LNP04_14855.
* 7,8-Dihydroneopterin => 7,8-Dihydroxanthopterin. 7,8-Dihydroneopterin + Oxygen <=> 7,8-Dihydroxanthopterin + Formate + Glycolaldehyde (R11037, EC 1.13.11.81). Catalysed by 7,8-dihydroneopterin aldolase/epimerase/oxygenase: folB.
* 7,8-Dihydroneopterin <=> 7,8-Dihydromonapterin (R11073, EC 5.1.99.8). Catalysed by 7,8-dihydroneopterin aldolase/epimerase/oxygenase: folB.
* Dihydrofolate <=> Folate. Dihydrofolate + NAD+ <=> Folate + NADH + H+ (R02235, EC 1.5.1.3). Catalysed by dihydrofolate reductase: LNP04_07715.
* Folate => Tetrahydrofolate. Tetrahydrofolate + 2 NAD+ <=> Folate + 2 NADH + 2 H+ (R00937, EC 1.5.1.3). Catalysed by dihydrofolate reductase: LNP04_07715.
* Tetrahydrofolate <=> THF-L-glutamate. ATP + Tetrahydrofolate + L-Glutamate <=> ADP + Orthophosphate + THF-L-glutamate (R00942, EC 6.3.2.17). Catalysed by dihydrofolate synthase / folylpolyglutamate synthase: LNP04_11495.
* Folate => Tetrahydrofolate. Tetrahydrofolate + 2 NADP+ <=> Folate + 2 NADPH + 2 H+ (R00940, EC 1.5.1.3). Catalysed by dihydrofolate reductase: LNP04_07715.
* Dihydrofolate <=> Folate. Dihydrofolate + NADP+ <=> Folate + NADPH + H+ (R02236, EC 1.5.1.3). Catalysed by dihydrofolate reductase: LNP04_07715.
* 7,8-Dihydrobiopterin => Tetrahydrobiopterin. Tetrahydrobiopterin + NADP+ <=> 7,8-Dihydrobiopterin + NADPH + H+ (R11765, EC 1.5.1.3). Catalysed by dihydrofolate reductase: LNP04_07715.
* Chorismate => 4-Amino-4-deoxychorismate. Chorismate + L-Glutamine <=> 4-Amino-4-deoxychorismate + L-Glutamate (R01716, EC 2.6.1.85). Catalysed by para-aminobenzoate synthetase component I: LNP04_10560.
* 4-Amino-4-deoxychorismate => 4-Aminobenzoate. 4-Amino-4-deoxychorismate <=> 4-Aminobenzoate + Pyruvate (R05553, EC 4.1.3.38). Catalysed by 4-amino-4-deoxychorismate lyase: LNP04_10565.
* THF-polyglutamate <=> THF-polyglutamate. ATP + THF-polyglutamate(n) + L-Glutamate <=> ADP + Orthophosphate + THF-polyglutamate(n+1) (R04241, EC 6.3.2.17). Catalysed by dihydrofolate synthase / folylpolyglutamate synthase: LNP04_11495.

This pathway is Folate biosynthesis - Chryseobacterium sp. C-71.
KEGG pathway ctur00790
Class: Metabolism > Metabolism of cofactors and vitamins

Modules complete in this genome:
* Tetrahydrofolate biosynthesis, GTP => THF (M00126)
